One subsystem of 1739422.0 (lanl/friendlyNets), a genome-scale metabolic model of Streptococcus sp. HMSC065C01: 16 reactions and 23 genes.
The model file names no subsystems; reactions are grouped by the subsystem or pathway that their identifiers have in BiGG, VMH, KEGG or MetaCyc, so a group may be only a fragment of its pathway.

reaction | equation | compartment | EC | gene rule | PMID
Salicin 6-phosphate glucohydrolase | H2O + Salicin-6P → beta-D-Glucose 6-phosphate + Saligenin | cytosol | 3.2.1.86 | WP_070594763.1 or WP_070594501.1 or WP_070595490.1 | -
beta-D-Glucose 6-phosphate ketol-isomerase | beta-D-Glucose 6-phosphate ⇌ D-fructose-6-phosphate | cytosol | 5.3.1.9 | WP_049491423.1 | -
D-Glyceraldehyde-3-phosphate:NAD+ oxidoreductase(phosphorylating) | NAD + Phosphate + Glyceraldehyde3-phosphate ⇌ 1,3-Bisphospho-D-glycerate + NADH + H+ | cytosol | 1.2.1.12, 1.2.1.59 | WP_023919220.1 | -
ATP:3-phospho-D-glycerate 1-phosphotransferase | ATP + 3-Phosphoglycerate ⇌ ADP + 1,3-Bisphospho-D-glycerate | cytosol | 2.7.2.3 | WP_070594479.1 | -
(S)-Lactate:NAD+ oxidoreductase | NAD + L-Lactate ⇌ NADH + Pyruvate + H+ | cytosol | 1.1.1.27 | WP_037607876.1 or WP_013903259.1 | -
ATP:pyruvate 2-O-phosphotransferase | ATP + Pyruvate → ADP + Phosphoenolpyruvate + H+ | cytosol | 2.7.1.40 | WP_049490578.1 | -
2-phospho-D-glycerate hydro-lyase (phosphoenolpyruvate-forming) | 2-Phospho-D-glycerate ⇌ H2O + Phosphoenolpyruvate | cytosol | 4.2.1.11 | WP_049475342.1 | -
pyruvate:thiamin diphosphate acetaldehydetransferase (decarboxylating) | Pyruvate + TPP + H+ → CO2 + 2-Hydroxyethyl-ThPP | cytosol | 1.2.4.1, 2.2.1.6, 4.1.1.1 | (WP_070595079.1 and WP_003011072.1) or (WP_023919316.1 and WP_049483534.1) | -
2-(alpha-Hydroxyethyl)thiamine diphosphate:lipoamide | Lipoamide + 2-Hydroxyethyl-ThPP ⇌ TPP + S-Acetyldihydrolipoamide | cytosol | 1.2.4.1 | WP_070595079.1 and WP_003011072.1 | -
acetyl-CoA:enzyme N6-(dihydrolipoyl)lysine S-acetyltransferase | Dihydrolipoamide + Acetyl-CoA ⇌ CoA + S-Acetyldihydrolipoamide | cytosol | 2.3.1.12 | WP_048789010.1 | -
D-glyceraldehyde-3-phosphate aldose-ketose-isomerase | Glyceraldehyde3-phosphate ⇌ Glycerone-phosphate | cytosol | 5.3.1.1 | WP_070595063.1 | -
Arbutin 6-phosphate glucohydrolase | H2O + Arbutin-6P → Quinol + beta-D-Glucose 6-phosphate | cytosol | 3.2.1.86 | WP_070594763.1 or WP_070594501.1 or WP_070595490.1 | -
2-Phospho-D-glycerate 2,3-phosphomutase | 2-Phospho-D-glycerate ⇌ 3-Phosphoglycerate | cytosol | 5.4.2.1, 5.4.2.11, 5.4.2.12 | WP_003006059.1 | -
Ethanol:NAD+ oxidoreductase | Ethanol + NAD ⇌ NADH + H+ + Acetaldehyde | cytosol | 1.1.1.1, 1.1.1.71 | WP_003003874.1 or WP_070595479.1 or WP_070595464.1 or WP_070594672.1 | -
alpha-D-Glucose 1-phosphate 1,6-phosphomutase | Glucose-1-phosphate ⇌ D-glucose-6-phosphate | cytosol | 5.4.2.2, 5.4.2.5 | WP_070594559.1 | -
D-glucose 1-epimerase | D-Glucose ⇌ beta-D-Glucose | cytosol | 5.1.3.3 | WP_049518273.1 | -

Subsystem: Glycolysis / Gluconeogenesis